1965551.0 (lanl/friendlyNets): Streptomycin biosynthesis
Organism: Faecalibacterium sp. An122
6 reactions and 6 genes.
The model file names no subsystems; reactions are grouped by the subsystem or pathway that their identifiers have in BiGG, VMH, KEGG or MetaCyc, so a group may be only a fragment of its pathway.

1. dTTP:alpha-D-glucose-1-phosphate thymidylyltransferase (rxn01675_c0), EC 2.7.7.24
   Glucose-1-phosphate + TTP => PPi + dTDPglucose  (cytosol)
   Genes: WP_087385651.1

2. dTDPglucose 4,6-hydro-lyase (rxn01997_c0), EC 4.2.1.46
   dTDPglucose => H2O + dTDP-4-oxo-6-deoxy-D-glucose  (cytosol)
   Genes: WP_087248910.1

3. dTDP-4-dehydro-6-deoxy-D-glucose 3,5-epimerase (rxn02000_c0), EC 5.1.3.13
   dTDP-4-oxo-6-deoxy-D-glucose <=> dTDP-4-oxo-L-rhamnose  (cytosol)
   Genes: WP_087248294.1

4. dTDP-6-deoxy-L-mannose:NADP+ 4-oxidoreductase (rxn02003_c0), EC 1.1.1.133
   dTDP-rhamnose + NADP <=> NADPH + H+ + dTDP-4-oxo-L-rhamnose  (cytosol)
   Genes: WP_087385652.1

5. 1D-myo-Inositol 3-phosphate phosphohydrolase (rxn00883_c0), EC 3.1.3.25
   Inositol 3-phosphate + H2O => Phosphate + L-Inositol  (cytosol)
   Genes: WP_087383401.1

6. ATP:D-glucose 6-phosphotransferase (rxn00216_c0), EC 2.7.1.1, 2.7.1.2
   ATP + D-Glucose => ADP + H+ + D-glucose-6-phosphate  (cytosol)
   Genes: WP_087385635.1